One subsystem of Methylomicrobium (SergioBordel/ModelsMethanotrophs), a genome-scale metabolic model of Methylotuvimicrobium alcaliphilum: 7 reactions and 1 gene.
The model file names no subsystems; reactions are grouped by the subsystem or pathway that their identifiers have in BiGG, VMH, KEGG or MetaCyc, so a group may be only a fragment of its pathway.

1. Hydorogen-peroxide:hydrogen-peroxide oxidoreductase, EC 1.11.1.21, 1.11.1.6
   4 O2 + 2 3-Hydroxyanthranilate ⇌ 2 H2O2 + 2 H+ + 2 O2- + Cinnavalininate  (cytosol_0)

2. 5-Hydroxykynurenamine decarboxy-lyase, EC 4.1.1.28
   CO2 + 5-Hydroxykynurenamine ⇌ H+ + 5-Hydroxykynurenine  (cytosol_0)

3. L tryptophan indole lyase deaminating pyruvate forming, EC 4.1.99.1
   H2O + L-Tryptophan → NH3 + Pyruvate + indol  (cytosol_0)

4. rxn03366, EC 1.2.1.-
   H2O + NADP + 5-(2'-Formylethyl)-4,6-dihydroxypicolinate ⇌ NADPH + 2 H+ + 5-(2'-Carboxyethyl)-4,6-dihydroxypicolinate  (cytosol_0)

5. rxn03365, EC 1.2.1.-
   H2O + NAD + 5-(2'-Formylethyl)-4,6-dihydroxypicolinate ⇌ NADH + 2 H+ + 5-(2'-Carboxyethyl)-4,6-dihydroxypicolinate  (cytosol_0)
   Genes: 6666666.308629.peg.3765

6. 3 indol 3 ylpyruvate carboxy lyase 2 indol 3 ylacetaldehyde forming, EC 4.1.1.43, 4.1.1.74
   H+ + Indolepyruvate → CO2 + Indoleacetaldehyde  (cytosol_0)

7. 5-Hydroxy-L-tryptophan decarboxy-lyase, EC 4.1.1.28
   H+ + 5-Hydroxy-L-tryptophan ⇌ CO2 + Serotonin  (cytosol_0)

Subsystem: Tryptophan metabolism